One subsystem of A3R12 (sirno/niche_expansion_data), a genome-scale metabolic model of an organism or community that the file does not name: 6 reactions and 6 genes.
The model file names no subsystems; reactions are grouped by the subsystem or pathway that their identifiers have in BiGG, VMH, KEGG or MetaCyc, so a group may be only a fragment of its pathway.

reaction | equation | compartment | EC | gene rule | PMID
4 Hydroxyphenylpyruvateoxygen oxidoreductase | 3-(4-Hydroxyphenyl)pyruvate + O2 -> CO2 + Homogentisate | cytosol | 1.13.11.27 | SEED_fig_6666666_304701_peg_3280 | -
Homogentisateoxygen 1 2 oxidoreductase  decyclizing | O2 + Homogentisate -> H+ + 4 Maleylacetoacetate | cytosol | 1.13.11.5 | SEED_fig_6666666_304701_peg_3006 | -
Maleylacetoacetate isomerase | 4 Maleylacetoacetate -> 4 Fumarylacetoacetate | cytosol | 5.2.1.2 | SEED_fig_6666666_304701_peg_3004 | -
Fumarylacetoacetase | H2O + 4 Fumarylacetoacetate -> Acetoacetate + Fumarate + H+ | cytosol | 3.7.1.2 | SEED_fig_6666666_304701_peg_3005 | -
2-hydroxyhepta-2,4-diene-1,7-dioate isomerase | 2-Hydroxyhepta-2-4-dienedioate <-> 2-Oxohept-3-ene-1,7-dioate | cytosol | - | SEED_fig_6666666_304701_peg_2404 or SEED_fig_6666666_304701_peg_2784 | -
2-oxo-hept-3-ene-1,7-dioate hydratase | H2O + 2-Oxohept-3-ene-1,7-dioate -> 2,4-Dihydroxyhept-2-enedioate | cytosol | 4.2.1.- | - | -

Subsystem: Tyrosine metabolism